Pathway: Metabolic pathways - Desmodus rotundus (common vampire bat) (part 15 of 15)
KEGG pathway dro01100
Organism: Desmodus rotundus (common vampire bat) (Eukaryotes > Animals > Mammals > Chiroptera)
Projected from a reference pathway through KEGG orthologs, so not all of it need apply to this organism.

[Further reactions]
- Phosphatidylinositol-3,4,5-trisphosphate <=> 1-Phosphatidyl-1D-myo-inositol 3,4-bisphosphate. Phosphatidylinositol-3,4,5-trisphosphate + H2O <=> 1-Phosphatidyl-1D-myo-inositol 3,4-bisphosphate + Orthophosphate (R09827, EC 3.1.3.36, 3.1.3.86). Catalysed by inositol polyphosphate 5-phosphatase INPP5B/F: INPP5B, OCRL; phosphatidylinositol-3,4,5-trisphosphate 5-phosphatase 1: INPP5D (112307792); phosphatidylinositol-3,4,5-trisphosphate 5-phosphatase 2: INPPL1 (112315920); inositol polyphosphate 5-phosphatase INPP5E: INPP5E; synaptojanin: SYNJ2, SYNJ1.
- Leukotriene C4 <=> Leukotriene D4. Leukotriene C4 + H2O <=> Leukotriene D4 + L-Glutamate (R09875, EC 3.4.19.14). Catalysed by gamma-glutamyltranspeptidase / glutathione hydrolase / leukotriene-C4 hydrolase: GGT1, GGT5.
- 2,3-Epoxymenaquinone <=> Menaquinol. 2,3-Epoxymenaquinone + Gla protein + H2O <=> Menaquinol + Gla protein precursor + CO2 + Oxygen (R09991, EC 4.1.1.90). Catalysed by vitamin K-dependent gamma-carboxylase: GGCX.
- 2,3-Epoxymenaquinone <=> Menaquinone. 2,3-Epoxymenaquinone + Dithiothreitol <=> Menaquinone + Oxidized dithiothreitol + H2O (R09992, EC 1.17.4.4). Catalysed by vitamin-K-epoxide reductase (warfarin-sensitive): VKORC1, VKORC1L1.
- Linamarin <=> Acetone cyanohydrin. Linamarin + H2O <=> Acetone cyanohydrin + beta-D-Glucose (R10040, EC 3.2.1.21). Catalysed by beta-glucosidase: 112316699.
- N-Acetylaspartylglutamylglutamate <=> N-Acetylaspartylglutamate. N-Acetylaspartylglutamylglutamate + H2O <=> N-Acetylaspartylglutamate + L-Glutamate (R10688, EC 3.4.17.21). Catalysed by glutamate carboxypeptidase II (folate hydrolase 1): FOLH1 (112315970).
- N-Acetylaspartylglutamate <=> N-Acetyl-L-aspartate. ATP + N-Acetyl-L-aspartate + L-Glutamate <=> ADP + Orthophosphate + N-Acetylaspartylglutamate (R10678, EC 6.3.2.41, 6.3.2.42). Catalysed by beta-citrylglutamate/N-acetylaspartylglutamate synthase: RIMKLB; N-acetylaspartylglutamate/N-acetylaspartylglutamylglutamate synthase: RIMKLA (112299564).
- N-Acetylaspartylglutamate <=> N-Acetyl-L-aspartate. N-Acetylaspartylglutamate + H2O <=> N-Acetyl-L-aspartate + L-Glutamate (R10687, EC 3.4.17.21). Catalysed by glutamate carboxypeptidase II (folate hydrolase 1): FOLH1.
- N-Acetylaspartylglutamylglutamate <=> N-Acetylaspartylglutamate. ATP + N-Acetylaspartylglutamate + L-Glutamate <=> ADP + Orthophosphate + N-Acetylaspartylglutamylglutamate (R10693, EC 6.3.2.42). Catalysed by N-acetylaspartylglutamate/N-acetylaspartylglutamylglutamate synthase: RIMKLA.
- Very-long-chain (3R)-3-hydroxyacyl-CoA <=> Very-long-chain 3-oxoacyl-CoA. Very-long-chain (3R)-3-hydroxyacyl-CoA + NADP+ <=> Very-long-chain 3-oxoacyl-CoA + NADPH + H+ (R10826, EC 1.1.1.330). Catalysed by 17beta-estradiol 17-dehydrogenase / very-long-chain 3-oxoacyl-CoA reductase: HSD17B12, 112312939.
- Very-long-chain (3R)-3-hydroxyacyl-CoA <=> Very-long-chain trans-2,3-dehydroacyl-CoA. Very-long-chain (3R)-3-hydroxyacyl-CoA <=> Very-long-chain trans-2,3-dehydroacyl-CoA + H2O (R10827, EC 4.2.1.134). Catalysed by very-long-chain (3R)-3-hydroxyacyl-CoA dehydratase: HACD4 (112302802), HACD3 (112311450), HACD1 (112318835), HACD2 (112320510).
- 1-Phosphatidyl-1D-myo-inositol 3,5-bisphosphate <=> 1-Phosphatidyl-1D-myo-inositol 5-phosphate. 1-Phosphatidyl-1D-myo-inositol 3,5-bisphosphate + H2O <=> 1-Phosphatidyl-1D-myo-inositol 5-phosphate + Orthophosphate (R10928, EC 3.1.3.95). Catalysed by myotubularin: MTM1; myotubularin-related protein 1/2: MTMR1 (112296255), MTMR2 (112317510); myotubularin-related protein 3/4: MTMR3 (112310355), MTMR4 (112316312); myotubularin-related protein 6/7/8: MTMR8 (112300034), MTMR7 (112306744), MTMR6 (112323169); myotubularin-related protein 14: MTMR14 (112301138).
- 1-Phosphatidyl-1D-myo-inositol 5-phosphate <=> 1-Phosphatidyl-D-myo-inositol 4,5-bisphosphate. ATP + 1-Phosphatidyl-1D-myo-inositol 5-phosphate <=> ADP + 1-Phosphatidyl-D-myo-inositol 4,5-bisphosphate (R05803, EC 2.7.1.149). Catalysed by 1-phosphatidylinositol-5-phosphate 4-kinase: PIP4K2B (112316374), PIP4K2A (112319074), PIP4K2C (112319092).
- (S)-2-Aminobutanoate <=> 2-Oxobutanoate. (S)-2-Aminobutanoate + 2-Oxoglutarate <=> 2-Oxobutanoate + L-Glutamate (R10991, EC 2.6.1.42). Catalysed by branched-chain amino acid aminotransferase: BCAT2, BCAT1.
- (S)-2-Aminobutanoate <=> 2-Oxobutanoate. L-Alanine + 2-Oxobutanoate <=> Pyruvate + (S)-2-Aminobutanoate (R10992, EC 2.6.1.44). Catalysed by alanine-glyoxylate transaminase / (R)-3-amino-2-methylpropionate-pyruvate transaminase: AGXT2.
- (S)-2-Aminobutanoate <=> gamma-L-Glutamyl-L-2-aminobutyrate. ATP + L-Glutamate + (S)-2-Aminobutanoate <=> ADP + Orthophosphate + gamma-L-Glutamyl-L-2-aminobutyrate (R10993, EC 6.3.2.2). Catalysed by glutamate---cysteine ligase catalytic subunit: GCLC; glutamate---cysteine ligase regulatory subunit: GCLM.
- gamma-L-Glutamyl-L-2-aminobutyrate <=> Ophthalmate. ATP + gamma-L-Glutamyl-L-2-aminobutyrate + Glycine <=> ADP + Orthophosphate + Ophthalmate (R10994, EC 6.3.2.3). Catalysed by glutathione synthase: GSS.
- Isomaltose <=> D-Glucose. Isomaltose + H2O <=> alpha-D-Glucose + D-Glucose (R01718, EC 3.2.1.10). Catalysed by sucrase-isomaltase: SI.
- 1-Phosphatidyl-1D-myo-inositol 3,5-bisphosphate <=> 1-Phosphatidyl-1D-myo-inositol 3-phosphate. 1-Phosphatidyl-1D-myo-inositol 3,5-bisphosphate + H2O <=> 1-Phosphatidyl-1D-myo-inositol 3-phosphate + Orthophosphate (R12124, EC 3.1.3.-). Catalysed by phosphatidylinositol 3,5-bisphosphate 5-phosphatase: FIG4 (112297009).
- Polyprenol <=> Dolichol. Dolichol + NADP+ <=> Polyprenol + NADPH + H+ (R12299, EC 1.3.1.94). Catalysed by 3-oxo-5-alpha-steroid 4-dehydrogenase 3 / polyprenol reductase: SRD5A3.
- Dolichol <=> Dolichyl phosphate. CTP + Dolichol <=> CDP + Dolichyl phosphate (R01018, EC 2.7.1.108). Catalysed by dolichol kinase: DOLK (112306231).
- Dolichol <=> Dolichal. Dolichol + NADP+ <=> Dolichal + NADPH + H+ (R13403, EC 1.1.1.441). Catalysed by polyprenol dehydrogenase [NAD(P)H]: DHRSX (112313324).
- Dolichal <=> ditrans,polycis-Polyprenal. Dolichal + NADP+ <=> ditrans,polycis-Polyprenal + NADPH + H+ (R13444, EC 1.3.1.94). Catalysed by 3-oxo-5-alpha-steroid 4-dehydrogenase 3 / polyprenol reductase: SRD5A3.
- C22972 <=> C22966 + Hexadecanoic acid. C22972 + H2O <=> C22966 + Hexadecanoic acid (R12687, EC 3.-.-.-). Catalysed by GPI inositol-deacylase: PGAP1.
- C22966 <=> C22967. C22966 + H2O <=> C22967 + Unsaturated fatty acid (R13395, EC 3.1.1.-). Catalysed by post-GPI attachment to proteins factor 3: PGAP3.
- Daidzin <=> Daidzein. Daidzin + H2O <=> Daidzein + beta-D-Glucose (R13051, EC 3.2.1.21). Catalysed by beta-glucosidase: 112316699.
- Sialyl-3-paragloboside <=> IV4GalNAcb-SPG ganglioside. Sialyl-3-paragloboside + UDP-N-acetyl-D-galactosamine <=> IV4GalNAcb-SPG ganglioside + UDP (R13169, EC 2.4.1.165). Catalysed by beta-1,4-N-acetylgalactosaminyltransferase 2: B4GALNT2 (112316219).
- Globo-H <=> Globo-A. Globo-H + UDP-N-acetyl-D-galactosamine <=> Globo-A + UDP (R13171, EC 2.4.1.40). Catalysed by histo-blood group ABO system transferase: ABO.
- Globo-H <=> Globo-B. Globo-H + UDP-D-galactose <=> Globo-B + UDP (R13172, EC 2.4.1.37). Catalysed by histo-blood group ABO system transferase: ABO.
- 5alpha-Pregnane-3,20-dione <=> 5alpha-Pregnan-17alpha-ol-3,20-dione. 5alpha-Pregnane-3,20-dione + [Reduced NADPH---hemoprotein reductase] + Oxygen <=> 5alpha-Pregnan-17alpha-ol-3,20-dione + [Oxidized NADPH---hemoprotein reductase] + H2O (R13212, EC 1.14.14.19). Catalysed by steroid 17alpha-monooxygenase / 17alpha-hydroxyprogesterone deacetylase: CYP17A1.
- (GlcN)1 (Man)3 (EtN)2 (P)2 (protein)1 (Ino-P)1 <=> (GalNAc)1 (GlcN)1 (Man)3 (EtN)2 (P)2 (protein)1 (Ino-P)1. UDP-N-acetyl-D-galactosamine + G13046 <=> UDP + G13350 (R13390). Catalysed by post-GPI attachment to proteins factor 4: PGAP4 (112304484).
- (GalNAc)1 (GlcN)1 (Man)3 (EtN)2 (P)2 (protein)1 (Ino-P)1 <=> (Gal)1 (GalNAc)1 (GlcN)1 (Man)3 (EtN)2 (P)2 (protein)1 (Ino-P)1. UDP-D-galactose + G13350 <=> UDP + G13351 (R13391, EC 2.4.1.62). Catalysed by ganglioside galactosyltransferase: B3GALT4.
- Polyprenol <=> ditrans,polycis-Polyprenal. Polyprenol + NAD+ <=> ditrans,polycis-Polyprenal + NADH + H+ (R13402, EC 1.1.1.441). Catalysed by polyprenol dehydrogenase [NAD(P)H]: DHRSX.
- 21-Deoxycortisol <=> 11beta-Hydroxyandrost-4-ene-3,17-dione. 21-Deoxycortisol + [Reduced NADPH---hemoprotein reductase] + Oxygen <=> 11beta-Hydroxyandrost-4-ene-3,17-dione + Acetate + [Oxidized NADPH---hemoprotein reductase] + H2O (R13460, EC 1.14.14.32). Catalysed by steroid 17alpha-monooxygenase / 17alpha-hydroxyprogesterone deacetylase: CYP17A1.
- Acyl-[acyl-carrier protein] + Malonyl-[acyl-carrier protein] <=> 3-Oxoacyl-[acyl-carrier protein] + CO2 + Acyl-carrier protein (R02768, EC 2.3.1.179). Catalysed by 3-oxoacyl-[acyl-carrier-protein] synthase II: OXSM.

[Other genes on the map]
- UQCRFS1 (112296783): cytochrome b-c1 complex subunit Rieske, mitochondrial [K00411; EC 7.1.1.8]
- CYTB (17046636): cytochrome b [K00412]
- CYC1 (112315682): cytochrome c1, heme protein, mitochondrial [K00413]
- UQCRC1 (112309855): cytochrome b-c1 complex subunit 1, mitochondrial isoform X1 [K00414]
- UQCRC2 (112304767): cytochrome b-c1 complex subunit 2, mitochondrial [K00415]
- UQCRH (112314624): cytochrome b-c1 complex subunit 6, mitochondrial isoform X1 [K00416]
- UQCRB (112315581): cytochrome b-c1 complex subunit 7 [K00417]
- UQCRQ (112318142): cytochrome b-c1 complex subunit 8 [K00418]
- UQCR10 (112310709): cytochrome b-c1 complex subunit 9 [K00419]
- UQCR11 (112312414): cytochrome b-c1 complex subunit 10 [K00420]
- SCD (112300391): acyl-CoA desaturase [K00507; EC 1.14.19.1]
- SCD5 (112317790): stearoyl-CoA desaturase 5 [K00507; EC 1.14.19.1]
- B3GAT1 (112301851): galactosylgalactosylxylosylprotein 3-beta-glucuronosyltransferase 1 [K00735; EC 2.4.1.135]
- ST6GAL2 (112297515): beta-galactoside alpha-2,6-sialyltransferase 2 [K00779; EC 2.4.3.1]
- ATP4A (112320122): potassium-transporting ATPase alpha chain 1 [K01542; EC 7.2.2.19]
- ATP4B (112321536): potassium-transporting ATPase subunit beta [K01543; EC 7.2.2.19]
- ATP12A (112323160): potassium-transporting ATPase alpha chain 2 [K01544; EC 7.2.2.19]
- GLCE (112311999): D-glucuronyl C5-epimerase [K01793; EC 5.1.3.17]
- ATP8 (17046642): ATP synthase F0 subunit 8 [K02125]
- ATP6 (17046618): ATP synthase F0 subunit 6 [K02126]
- ATP5PB (112313721): ATP synthase F(0) complex subunit B1, mitochondrial [K02127]
- ATP5MC3 (112305812): ATP synthase F(0) complex subunit C3, mitochondrial [K02128]
- 112309410: ATP synthase F(0) complex subunit C2, mitochondrial [K02128]
- ATP5MC1 (112316280): ATP synthase F(0) complex subunit C1, mitochondrial [K02128]
- ATP5MC2 (112318265): ATP synthase F(0) complex subunit C2, mitochondrial [K02128]
- ATP5ME (112316846): F-type H+-transporting ATPase subunit e [K02129]
- ATP5MF (112314842): F-type H+-transporting ATPase subunit f [K02130]
- ATP5PF (112306721): ATP synthase-coupling factor 6, mitochondrial [K02131]
- ATP5F1A (112322763): LOW QUALITY PROTEIN: ATP synthase subunit alpha, mitochondrial [K02132]
- ATP5F1B (112319107): ATP synthase subunit beta, mitochondrial [K02133; EC 7.1.2.2]
- ATP5F1D (112312379): ATP synthase subunit delta, mitochondrial [K02134]
- 112300834: ATP synthase subunit epsilon, mitochondrial-like [K02135]
- 112300842: ATP synthase subunit epsilon, mitochondrial-like [K02135]
- ATP5F1E (112303928): ATP synthase subunit epsilon, mitochondrial [K02135]
- ATP5F1C (112322744): ATP synthase subunit gamma, mitochondrial [K02136]
- ATP5PO (112305628): ATP synthase subunit O, mitochondrial [K02137]
- ATP5PD (112298792): ATP synthase subunit d, mitochondrial [K02138]
- ATP5MG (112314380): F-type H+-transporting ATPase subunit g [K02140]
- ATP6V1H (112320762): V-type proton ATPase subunit H isoform X1 [K02144]
- ATP6V1A (112320533): V-type proton ATPase catalytic subunit A [K02145; EC 7.1.2.2]
- ATP6V0D1 (112300822): V-type proton ATPase subunit d 1 [K02146]
- ATP6V0D2 (112320856): V-type proton ATPase subunit d 2 [K02146]
- ATP6V1B1 (112297842): V-type proton ATPase subunit B, kidney isoform isoform X1 [K02147]
- ATP6V1B2 (112305088): V-type proton ATPase subunit B, brain isoform [K02147]
- ATP6V1C2 (112297717): V-type proton ATPase subunit C 2 isoform X1 [K02148]
- ATP6V1C1 (112315457): V-type proton ATPase subunit C 1 [K02148]
- ATP6V1D (112311894): LOW QUALITY PROTEIN: V-type proton ATPase subunit D [K02149]
- ATP6V1E2 (112298088): V-type proton ATPase subunit E 2 [K02150]
- ATP6V1E1 (112311685): V-type proton ATPase subunit E 1 [K02150]
- ATP6V1F (112299881): V-type proton ATPase subunit F [K02151]
- ATP6V1G2 (112302070): V-type proton ATPase subunit G 2 [K02152]
- ATP6V1G1 (112306428): V-type proton ATPase subunit G 1 [K02152]
- ATP6V1G3 (112318916): V-type proton ATPase subunit G 3 [K02152]
- 112308345: V-type proton ATPase subunit e 2 [K02153]
- ATP6V0E2 (112308346): V-type proton ATPase subunit e 2 [K02153]
- ATP6V0E1 (112319542): V-type proton ATPase subunit e 1 [K02153]
- ATP6V0A1 (112298564): V-type proton ATPase 116 kDa subunit a isoform X1 [K02154]
- ATP6V0A4 (112299776): V-type proton ATPase 116 kDa subunit a isoform X1 [K02154]
- ATP6V0A2 (112310801): V-type proton ATPase 116 kDa subunit a isoform X1 [K02154]
- TCIRG1 (112317092): V-type proton ATPase 116 kDa subunit a [K02154]
- ATP6V0C (112298316): V-type proton ATPase 16 kDa proteolipid subunit [K02155]
- COX1 (17046649): cytochrome c oxidase subunit I [K02256; EC 7.1.1.9]
- COX11 (112316302): cytochrome c oxidase assembly protein subunit 11 [K02258]
- COX17 (112320638): cytochrome c oxidase assembly protein subunit 17 [K02260]
- COX2 (17046633): cytochrome c oxidase subunit II [K02261]
- COX3 (17046617): cytochrome c oxidase subunit III [K02262]
- COX4I1 (112300797): cytochrome c oxidase subunit 4 isoform 1, mitochondrial [K02263]
- COX4I2 (112304202): cytochrome c oxidase subunit 4 isoform 2, mitochondrial [K02263]
- COX5A (112301898): cytochrome c oxidase subunit 5A, mitochondrial [K02264]
- COX5B (112315210): cytochrome c oxidase subunit 5B, mitochondrial [K02265]
- COX6A2 (112304878): cytochrome c oxidase subunit 6A2, mitochondrial [K02266]
- COX6A1 (112310631): cytochrome c oxidase subunit 6A1, mitochondrial [K02266]
- 112303723: cytochrome c oxidase subunit 6B1-like [K02267]
- COX6B2 (112313525): cytochrome c oxidase subunit 6B2 [K02267]
- 112318743: cytochrome c oxidase subunit 6B1-like [K02267]
- COX6B1 (112320116): cytochrome c oxidase subunit 6B1 [K02267]
- 112320945: cytochrome c oxidase subunit 6B1-like [K02267]
- 112304781: cytochrome c oxidase subunit 6C-like [K02268]
- COX6C (112315524): cytochrome c oxidase subunit 6C [K02268]
- COX7A2L (112297964): cytochrome c oxidase subunit 7A-related protein, mitochondrial [K02270]
- COX7A2 (112319300): cytochrome c oxidase subunit 7A2, mitochondrial [K02270]
- 112320156: cytochrome c oxidase subunit 7A1, mitochondrial isoform X1 [K02270]
- COX7B2 (112316645): cytochrome c oxidase subunit 7B2, mitochondrial [K02271]
- COX7B (112317931): cytochrome c oxidase subunit 7B, mitochondrial [K02271]
- COX7C (112307507): LOW QUALITY PROTEIN: cytochrome c oxidase subunit 7C, mitochondrial [K02272]
- COX8A (112317280): cytochrome c oxidase subunit 8A, mitochondrial [K02273]
- GNPDA2 (112316859): glucosamine-6-phosphate isomerase 2 isoform X1 [K02564; EC 3.5.99.6]
- GNPDA1 (112318115): glucosamine-6-phosphate isomerase 1 [K02564; EC 3.5.99.6]
- NDST1 (112319544): bifunctional heparan sulfate N-deacetylase/N-sulfotransferase 1 [K02576; EC 3.5.1.-, 2.8.2.8]
- NDST2 (112305428): bifunctional heparan sulfate N-deacetylase/N-sulfotransferase 2 [K02577; EC 3.5.1.-, 2.8.2.8]
- 112312234: bifunctional heparan sulfate N-deacetylase/N-sulfotransferase 3-like [K02578; EC 3.5.1.-, 2.8.2.8]
- NDST4 (112312510): LOW QUALITY PROTEIN: bifunctional heparan sulfate N-deacetylase/N-sulfotransferase 4 [K02579; EC 3.5.1.-, 2.8.2.8]
- SLC33A1 (112306906): acetyl-coenzyme A transporter 1 [K03372; EC 2.3.1.-]
- ATP6V0B (112314545): V-type proton ATPase 21 kDa proteolipid subunit [K03661]
- ATP6AP1 (112296333): V-type proton ATPase subunit S1 [K03662]
- ST3GAL6 (112302602): type 2 lactosamine alpha-2,3-sialyltransferase isoform X1 [K03792; EC 2.4.3.6]
- NDUFS4 (112315253): NADH dehydrogenase [ubiquinone] iron-sulfur protein 4, mitochondrial [K03937]
- NDUFS5 (112299378): NADH dehydrogenase [ubiquinone] iron-sulfur protein 5 [K03938]
- NDUFS6 (112321034): NADH dehydrogenase [ubiquinone] iron-sulfur protein 6, mitochondrial [K03939]
- NDUFV3 (112306093): NADH dehydrogenase [ubiquinone] flavoprotein 3, mitochondrial isoform X1 [K03944]
- 112303408: NADH dehydrogenase [ubiquinone] 1 alpha subcomplex subunit 1-like [K03945]
- NDUFA1 (112310507): NADH dehydrogenase [ubiquinone] 1 alpha subcomplex subunit 1 [K03945]
- NDUFA2 (112318106): NADH dehydrogenase [ubiquinone] 1 alpha subcomplex subunit 2 [K03946]
- 112305021: NADH dehydrogenase [ubiquinone] 1 alpha subcomplex subunit 3-like [K03947]
- NDUFA3 (112321282): NADH dehydrogenase [ubiquinone] 1 alpha subcomplex subunit 3 [K03947]
- COXFA4L2 (112319170): NADH dehydrogenase [ubiquinone] 1 alpha subcomplex subunit 4-like 2 [K03948]
- COXFA4 (112319834): cytochrome c oxidase subunit NDUFA4 [K03948]
- NDUFA5 (112299939): LOW QUALITY PROTEIN: NADH dehydrogenase [ubiquinone] 1 alpha subcomplex subunit 5 [K03949]
- NDUFA6 (112321783): NADH dehydrogenase [ubiquinone] 1 alpha subcomplex subunit 6 [K03950]
- NDUFA7 (112305159): NADH dehydrogenase [ubiquinone] 1 alpha subcomplex subunit 7 [K03951]
- NDUFA8 (112306425): NADH dehydrogenase [ubiquinone] 1 alpha subcomplex subunit 8 [K03952]
- NDUFA9 (112313094): NADH dehydrogenase [ubiquinone] 1 alpha subcomplex subunit 9, mitochondrial [K03953]
- NDUFA10 (112307837): NADH dehydrogenase [ubiquinone] 1 alpha subcomplex subunit 10, mitochondrial [K03954]
- NDUFAB1 (112304755): acyl carrier protein, mitochondrial [K03955]
- NDUFA11 (112312492): NADH dehydrogenase [ubiquinone] 1 alpha subcomplex subunit 11 [K03956]
- NDUFB1 (112311794): NADH dehydrogenase [ubiquinone] 1 beta subcomplex subunit 1 [K03957]
- NDUFB2 (112299902): NADH dehydrogenase [ubiquinone] 1 beta subcomplex subunit 2, mitochondrial [K03958]
- NDUFB3 (112307804): NADH dehydrogenase [ubiquinone] 1 beta subcomplex subunit 3 [K03959]
- NDUFB4 (112320640): NADH dehydrogenase [ubiquinone] 1 beta subcomplex subunit 4 [K03960]
- NDUFB5 (112307720): NADH dehydrogenase [ubiquinone] 1 beta subcomplex subunit 5, mitochondrial [K03961]
- NDUFB6 (112304586): NADH dehydrogenase [ubiquinone] 1 beta subcomplex subunit 6 [K03962]
- NDUFB7 (112301387): NADH dehydrogenase [ubiquinone] 1 beta subcomplex subunit 7 [K03963]
- NDUFB8 (112300388): NADH dehydrogenase [ubiquinone] 1 beta subcomplex subunit 8, mitochondrial isoform X1 [K03964]
- NDUFB9 (112315325): NADH dehydrogenase [ubiquinone] 1 beta subcomplex subunit 9 [K03965]
- NDUFB10 (112298294): NADH dehydrogenase [ubiquinone] 1 beta subcomplex subunit 10 [K03966]
- NDUFC1 (112312496): NADH dehydrogenase [ubiquinone] 1 subunit C1, mitochondrial [K03967]
- NDUFC2 (112316078): NADH dehydrogenase [ubiquinone] 1 subunit C2 [K03968]
- GPAA1 (112315619): glycosylphosphatidylinositol anchor attachment 1 protein [K05289]
- PIGK (112309310): GPI-anchor transamidase [K05290]
- PIGS (112308819): GPI transamidase component PIG-S [K05291]
- PIGT (112304069): GPI transamidase component PIG-T [K05292]
- PIGU (112303947): phosphatidylinositol glycan anchor biosynthesis class U protein [K05293]
- CYCS (112306993): cytochrome c [K08738]
- 112320658: cytochrome c [K08738]
- 112322221: cytochrome c [K08738]
- B4GALNT3 (112311132): beta-1,4-N-acetylgalactosaminyltransferase 3 [K09656; EC 2.4.1.244]
- B4GALNT4 (112317448): N-acetyl-beta-glucosaminyl-glycoprotein 4-beta-N-acetylgalactosaminyltransferase 1 [K09657; EC 2.4.1.244]
- CHST8 (112320207): carbohydrate sulfotransferase 8 [K09672; EC 2.8.2.-]
- CHST9 (112322969): carbohydrate sulfotransferase 9 isoform X1 [K09673; EC 2.8.2.-]
- CHST10 (112315216): carbohydrate sulfotransferase 10 [K09674; EC 2.8.2.-]
- B3GAT2 (112319343): LOW QUALITY PROTEIN: galactosylgalactosylxylosylprotein 3-beta-glucuronosyltransferase 2 [K10157; EC 2.4.1.135]
- FADS1 (112317234): fatty acid desaturase 1 isoform X1 [K10224; EC 1.14.19.44]
- NDUFB11 (112322448): NADH dehydrogenase [ubiquinone] 1 beta subcomplex subunit 11, mitochondrial [K11351]
- NDUFA12 (112321926): NADH dehydrogenase [ubiquinone] 1 alpha subcomplex subunit 12 [K11352]
- NDUFA13 (112305228): NADH dehydrogenase [ubiquinone] 1 alpha subcomplex subunit 13 [K11353]
- PDHX (112303270): dihydrolipoamide dehydrogenase-binding protein of pyruvate dehydrogenase complex [K13997]
- PFKFB1 (112308189): 6-phosphofructo-2-kinase/fructose-2, 6-bisphosphatase 1 isoform X1 [K19028; EC 2.7.1.105, 3.1.3.46]
- PFKFB2 (112318296): 6-phosphofructo-2-kinase/fructose-2, 6-bisphosphatase 2 isoform X1 [K19029; EC 2.7.1.105, 3.1.3.46]
- PFKFB4 (112309873): 6-phosphofructo-2-kinase/fructose-2, 6-bisphosphatase 4 [K19030; EC 2.7.1.105, 3.1.3.46]

[Modules complete in this genome]
- Steroid hormone biosynthesis, cholesterol => pregnenolone => progesterone (M00107)
- C21-Steroid hormone biosynthesis, progesterone => cortisol/cortisone (M00109)
- C19/C18-Steroid hormone biosynthesis, pregnenolone => androstenedione => estrone (M00110)
- Serine biosynthesis, glycerate-3P => serine (M00020)
- GABA (gamma-Aminobutyrate) shunt (M00027)
- Thyroid hormone biosynthesis, tyrosine => triiodothyronine/thyroxine (M00043)
- C10-C20 isoprenoid biosynthesis, non-plant eukaryotes (M00367)
- Urea cycle (M00029)
- Methionine degradation (M00035)
- Ubiquinone biosynthesis, eukaryotes, 4-hydroxybenzoate + polyprenyl-PP => ubiquinone (M00128)
- Pyrimidine degradation, uracil => beta-alanine, thymine => 3-aminoisobutanoate (M00046)
- De novo purine biosynthesis, PRPP + glutamine => IMP (M00048)
- Adenine ribonucleotide biosynthesis, IMP => ADP,ATP (M00049)
- Guanine ribonucleotide biosynthesis, IMP => GDP,GTP (M00050)
- Pyrimidine ribonucleotide biosynthesis, UMP => UDP/UTP,CDP/CTP (M00052)
- Inositol phosphate metabolism, PI=> PIP2 => Ins(1,4,5)P3 => Ins(1,3,4,5)P4 (M00130)
- Inositol phosphate metabolism, Ins(1,3,4,5)P4 => Ins(1,3,4)P3 => myo-inositol (M00131)
- Polyamine biosynthesis, arginine => ornithine => putrescine (M00134)
- Lysine degradation, lysine => saccharopine => acetoacetyl-CoA (M00032)
- Deoxyribonucleotide biosynthesis, ADP/GDP/CDP/UDP => dATP/dGTP/dCTP/dUTP (M00053)
- Methionine salvage pathway (M00034)
- Leucine degradation, leucine => acetoacetate + acetyl-CoA (M00036)
- beta-Oxidation, acyl-CoA synthesis (M00086)
- GABA biosynthesis, eukaryotes, putrescine => GABA (M00135)
- GPI-anchor biosynthesis, core oligosaccharide (M00065)
- Lactosylceramide biosynthesis (M00066)
- C1-unit interconversion, eukaryotes (M00141)
- NADH:ubiquinone oxidoreductase, mitochondria (M00142)
- N-glycan precursor biosynthesis (M00055)
- Glycosaminoglycan biosynthesis, linkage tetrasaccharide (M00057)
- Glycosaminoglycan biosynthesis, chondroitin sulfate backbone (M00058)
- Glycosaminoglycan biosynthesis, heparan sulfate backbone (M00059)
- Cysteine biosynthesis, homocysteine + serine => cysteine (M00338)
- Melatonin biosynthesis, animals, tryptophan => serotonin => melatonin (M00037)
- Tryptophan metabolism, tryptophan => kynurenine => 2-aminomuconate (M00038)
- Catecholamine biosynthesis, tyrosine => dopamine => noradrenaline => adrenaline (M00042)
- Tyrosine degradation, tyrosine => homogentisate (M00044)
- Histidine degradation, histidine => N-formiminoglutamate => glutamate (M00045)
- Creatine pathway (M00047)
- NADH dehydrogenase (ubiquinone) Fe-S protein/flavoprotein complex, mitochondria (M00143)
- NADH dehydrogenase (ubiquinone) 1 alpha subcomplex (M00146)
- NADH dehydrogenase (ubiquinone) 1 beta subcomplex (M00147)
- Succinate dehydrogenase (ubiquinone) (M00148)
- Citrate cycle, first carbon oxidation, oxaloacetate => 2-oxoglutarate (M00010)
- Citrate cycle, second carbon oxidation, 2-oxoglutarate => oxaloacetate (M00011)
- Glycolysis, core module involving three-carbon compounds (M00002)
- Gluconeogenesis, oxaloacetate => fructose-6P (M00003)
- Pentose phosphate pathway (Pentose phosphate cycle) (M00004)
- PRPP biosynthesis, ribose-5P => PRPP (M00005)
- Pentose phosphate pathway, oxidative phase, glucose-6P => ribulose-5P (M00006)
- Glycolysis (Embden-Meyerhof pathway), glucose => pyruvate (M00001)
- Glutathione biosynthesis, glutamate => glutathione (M00118)
- Fatty acid elongation in endoplasmic reticulum (M00415)
- Pentose phosphate pathway, non-oxidative phase, fructose-6P => ribose-5P (M00007)
- Citrate cycle (TCA cycle, Krebs cycle) (M00009)
- Cholecalciferol biosynthesis (M00103)
- Conjugated bile acid biosynthesis, cholate => taurocholate/glycocholate (M00106)
- Glucuronate pathway (uronate pathway) (M00014)
- Proline biosynthesis, glutamate => proline (M00015)
- Coenzyme A biosynthesis, pantothenate => CoA (M00120)
- C5 isoprenoid biosynthesis, mevalonate pathway (M00095)
- Acylglycerol degradation (M00098)
- Sphingosine biosynthesis (M00099)
- Sphingosine degradation (M00100)
- Cholesterol biosynthesis, FPP => cholesterol (M00101)
- Propanoyl-CoA metabolism, propanoyl-CoA => succinyl-CoA (M00741)
- Cytochrome bc1 complex respiratory unit (M00151)
- Cytochrome bc1 complex (M00152)
- Cytochrome c oxidase (M00154)
- UDP-Glc biosynthesis, Glc => UDP-Glc (M00549)
- Betaine biosynthesis, choline => betaine (M00555)
- Glycine cleavage system (M00621)
- Galactose degradation, Leloir pathway, galactose => alpha-D-glucose-1P (M00632)
- UDP-Gal biosynthesis, Gal => UDP-Gal (M00554)
- Sulfoglycolipids biosynthesis, ceramide/1-alkyl-2-acylglycerol => sulfatide/seminolipid (M00067)
- Glycosphingolipid biosynthesis, globo-series, LacCer => Gb4Cer (M00068)
- Glycosphingolipid biosynthesis, ganglio series, LacCer => GT3 (M00069)
- Glycosphingolipid biosynthesis, lacto-series, LacCer => Lc4Cer (M00070)
- Glycosphingolipid biosynthesis, neolacto-series, LacCer => nLc4Cer (M00071)
- N-glycosylation by oligosaccharyltransferase (M00072)
- N-glycan precursor trimming (M00073)
- N-glycan biosynthesis, complex type (M00075)
- Dermatan sulfate degradation (M00076)
- Chondroitin sulfate degradation (M00077)
- F-type ATPase, eukaryotes (M00158)
- V-type ATPase, eukaryotes (M00160)
- Heparan sulfate degradation (M00078)
- Keratan sulfate degradation (M00079)
- Fatty acid biosynthesis, initiation (M00082)
- Fatty acid biosynthesis, elongation (M00083)
- Pyruvate oxidation, pyruvate => acetyl-CoA (M00307)
- Fatty acid elongation in mitochondria (M00085)
- beta-Oxidation (M00087)
- Triacylglycerol biosynthesis (M00089)
- Phosphatidylcholine (PC) biosynthesis, choline => PC (M00090)
- Phosphatidylcholine (PC) biosynthesis, PE => PC (M00091)
- Phosphatidylethanolamine (PE) biosynthesis, ethanolamine => PE (M00092)
- Ceramide biosynthesis (M00094)
- beta-Oxidation, peroxisome, VLCFA (M00861)
- Fatty acid biosynthesis in mitochondria, animals (M00873)
- Heme biosynthesis, animals and fungi, glycine => heme (M00868)
- Tetrahydrobiopterin biosynthesis, GTP => BH4 (M00842)
- Arginine biosynthesis, ornithine => arginine (M00844)
- Glycogen degradation, glycogen => glucose-6P (M00855)
- Glycogen biosynthesis, glucose-1P => glycogen/starch (M00854)
- Lipoic acid biosynthesis, eukaryotes, octanoyl-ACP => dihydrolipoyl-H (M00882)
- Lipoic acid biosynthesis, animals and bacteria, octanoyl-ACP => dihydrolipoyl-H => dihydrolipoyl-E2 (M00883)
- Molybdenum cofactor biosynthesis, GTP => molybdenum cofactor (M00880)
- UDP-GlcNAc biosynthesis, eukaryotes, Fru-6P => UDP-GlcNAc (M00892)
- O-glycan biosynthesis, mannose type (core M3) (M00872)
- beta-Oxidation, peroxisome, tri/dihydroxycholestanoyl-CoA => choloyl/chenodeoxycholoyl-CoA (M00862)
- Pyrimidine deoxyribonucleotide biosynthesis, UDP => dTTP (M00938)
- Proline degradation, proline => glutamate (M00970)
- Proline metabolism (M00972)
- Guanine ribonucleotide degradation, GMP => Urate (M00959)
- CMP-Neu5Ac/Neu5Gc biosynthesis, animals, UDP-GlcNAc => CMP-Neu5Ac => CMP-Neu5Gc (M00955)
- Betaine metabolism, animals, betaine => glycine (M00974)
- Adenine ribonucleotide degradation, AMP => Urate (M00958)
- NAD biosynthesis, tryptophan => quinolinate => NAD (M00912)
- GDP-L-Fuc biosynthesis, GDP-Man => GDP-L-Fuc (M01016)
- GPI-anchor remodeling (M00983)
- UDP-GlcNAc biosynthesis, GlcNAc => UDP-GlcNAc (M01003)
- GDP-Man biosynthesis, Man => GDP-Man (M01015)
- GDP-L-Fuc biosynthesis, L-Fuc => GDP-L-Fuc (M01001)
- GDP-Man biosynthesis, Fru-6P => GDP-Man (M01000)
- C19-Steroid hormone biosynthesis, pregnenolone => testosterone => dihydrotestosterone (M00976)

[Related pathways]
- Glycolysis / Gluconeogenesis; Citrate cycle (TCA cycle); Pentose phosphate pathway; Pentose and glucuronate interconversions; Fructose and mannose metabolism; Galactose metabolism; Ascorbate and aldarate metabolism; Fatty acid biosynthesis; Fatty acid elongation; Fatty acid degradation; Steroid biosynthesis; Primary bile acid biosynthesis; Ubiquinone and other terpenoid-quinone biosynthesis; Steroid hormone biosynthesis; Oxidative phosphorylation; Arginine biosynthesis; Purine metabolism; Caffeine metabolism; Pyrimidine metabolism; Alanine, aspartate and glutamate metabolism; Glycine, serine and threonine metabolism; Cysteine and methionine metabolism; Valine, leucine and isoleucine degradation; Valine, leucine and isoleucine biosynthesis; Lysine degradation; Arginine and proline metabolism; Histidine metabolism; Tyrosine metabolism; Phenylalanine metabolism; Tryptophan metabolism; Phenylalanine, tyrosine and tryptophan biosynthesis; beta-Alanine metabolism; Taurine and hypotaurine metabolism; Phosphonate and phosphinate metabolism; Selenocompound metabolism; D-Amino acid metabolism; Glutathione metabolism; Starch and sucrose metabolism; N-Glycan biosynthesis; Other glycan degradation; Mucin type O-glycan biosynthesis; Various types of N-glycan biosynthesis; Other types of O-glycan biosynthesis; Mannose type O-glycan biosynthesis; Amino sugar and nucleotide sugar metabolism; Neomycin, kanamycin and gentamicin biosynthesis; Glycosaminoglycan degradation; Glycosaminoglycan biosynthesis - chondroitin sulfate / dermatan sulfate; Glycosaminoglycan biosynthesis - keratan sulfate; Glycosaminoglycan biosynthesis - heparan sulfate / heparin; Glycerolipid metabolism; Inositol phosphate metabolism; Glycosylphosphatidylinositol (GPI)-anchor biosynthesis; Glycerophospholipid metabolism; Ether lipid metabolism; Arachidonic acid metabolism; Linoleic acid metabolism; alpha-Linolenic acid metabolism; Sphingolipid metabolism; Glycosphingolipid biosynthesis - lacto and neolacto series; Glycosphingolipid biosynthesis - globo and isoglobo series; Glycosphingolipid biosynthesis - ganglio series; Pyruvate metabolism; Glyoxylate and dicarboxylate metabolism; Propanoate metabolism; Butanoate metabolism; One carbon pool by folate; Thiamine metabolism; Riboflavin metabolism; Vitamin B6 metabolism; Nicotinate and nicotinamide metabolism; Pantothenate and CoA biosynthesis; Biotin metabolism; Lipoic acid metabolism; Folate biosynthesis; Retinol metabolism; Porphyrin metabolism; Terpenoid backbone biosynthesis; Nitrogen metabolism; Sulfur metabolism; Metabolism of xenobiotics by cytochrome P450; Drug metabolism - cytochrome P450; Drug metabolism - other enzymes; Biosynthesis of unsaturated fatty acids
